One subsystem of Path2Models BMID000000142121, a genome-scale metabolic model of Bacillus subtilis XF-1: 1 reaction and 1 gene.
The model assigns no subsystems; reactions are grouped by the KEGG pathway of their KEGG reaction, so a group may be only a fragment of its pathway. Arrows are two-way because the pipeline did not curate directions.

1. (1S,2R)-1-C-(indol-3-yl)glycerol 3-phosphate D-glyceraldehyde-3-phosphate-lyase, EC 4.1.2.8, 4.2.1.20
   indole + D-glyceraldehyde 3-phosphate <-> (1S,2R)-1-C-(indol-3-yl)glycerol 3-phosphate(2-)  (intracellular)
   Genes: C663_2136

Subsystem: Benzoxazinoid biosynthesis